One subsystem of EMBL GEMs Olsenella uli DSM 7084, a genome-scale metabolic model of Olsenella uli DSM 7084: 3 reactions and 1 gene.
The model file names no subsystems; reactions are grouped by the subsystem or pathway that their identifiers have in BiGG, VMH, KEGG or MetaCyc, so a group may be only a fragment of its pathway.

- Fe-enterobactin [extracellular space] + H+ [periplasm] → H+ [cytosol] + Fe-enterobactin [periplasm]. Fe-enterobactin transport via ton system (extracellular), no gene assigned.
- 4-Hydroxyphenylacetate [extracellular space] ⇌ 4-Hydroxyphenylacetate [periplasm]. 4-hydroxyphenylacetate transport via diffusion (extracellular to periplasm), encoded by WP_081439245.1.
- H+ [periplasm] + Salmochelin-S4-Fe-III [extracellular space] → H+ [cytosol] + Salmochelin-S4-Fe-III [periplasm]. Salmochelin S4 Fe III transport via ton system extracellular, no gene assigned.

Subsystem: Transport, Outer Membrane